Pathway: Fructose and mannose metabolism - Bordetella pertussis B1917
KEGG pathway bpet00051
Organism: Bordetella pertussis B1917 (Prokaryotes > Bacteria > Betaproteobacteria > Bordetella)
Derived from the reference map by orthology, which does not show that the pathway is active here.
Class: Metabolism > Carbohydrate metabolism

Reactions
* D-Mannose 6-phosphate <=> D-Mannose 1-phosphate (R01818, EC 5.4.2.8). Catalysed by phosphomannomutase / phosphoglucomutase: pgm (B1917_1743), pgm (B1917_0681).
* D-Fructose 1,6-bisphosphate => D-Fructose 6-phosphate. D-Fructose 1,6-bisphosphate + H2O <=> D-Fructose 6-phosphate + Orthophosphate (R00762, EC 3.1.3.11). Catalysed by fructose-1,6-bisphosphatase I: fbp (B1917_3034).
* D-Fructose 1,6-bisphosphate <=> D-Glyceraldehyde 3-phosphate. D-Fructose 1,6-bisphosphate <=> Glycerone phosphate + D-Glyceraldehyde 3-phosphate (R01068, EC 4.1.2.13). Catalysed by fructose-bisphosphate aldolase, class II: fba (B1917_1441).
* D-Glyceraldehyde 3-phosphate <=> Glycerone phosphate (R01015, EC 5.3.1.1). Catalysed by triosephosphate isomerase (TIM): tpiA (B1917_2968).
* D-Fructose 1-phosphate <=> Glycerone phosphate + D-Glyceraldehyde (R02568, EC 4.1.2.13). Catalysed by fructose-bisphosphate aldolase, class II: fba.
* D-Mannose => D-Mannose 6-phosphate. Protein N(pi)-phospho-L-histidine + D-Mannose <=> Protein histidine + D-Mannose 6-phosphate (R02630, EC 2.7.1.191). Catalysed by mannose PTS system EIIA component: B1917_1422.
* L-Fuculose 1-phosphate => (S)-Lactaldehyde + Glycerone phosphate. L-Fuculose 1-phosphate <=> Glycerone phosphate + (S)-Lactaldehyde (R02262, EC 4.1.2.17). Catalysed by L-fuculose-phosphate aldolase: B1917_1190.
